Glycine, serine, alanine, and threonine metabolism in Enterococcus faecalis TX0860
Subsystem of AGORA2 Enterococcus faecalis TX0860, a genome-scale metabolic model of Enterococcus faecalis TX0860, version 2.01. It holds 14 reactions and 17 genes.

- L-aspartate + ATP -> 4-Phospho-L-aspartate + ADP in the cytosol. aspartate kinase, irreversible, encoded by 749512.3.1759.peg.
- L-Aspartate 4-semialdehyde + NADP+ + phosphate <-> 4-Phospho-L-aspartate + H+ + NADPH in the cytosol. aspartate-semialdehyde dehydrogenase (EC 1.2.1.11), encoded by 749512.3.1244_2.peg.
- Choline + NAD+ -> betaine aldehyde + H+ + NADH in the cytosol. choline dehydrogenase (EC 1.1.1.-, 1.1.1.1), encoded by WP_002359028.1 or WP_002360248.1 or HMPREF9515_RS05245 or HMPREF9515_RS07225.
- Hydrogen sulfide + L-serine -> L-cysteine + H2O in the cytosol. L-Serine hydro-lyase (adding homocysteine), encoded by HMPREF9515_RS12705.
- S-Aminomethyldihydrolipoylprotein + 5,6,7,8-Tetrahydrofolate -> Dihydrolipolprotein + 5,10-Methylenetetrahydrofolate + Ammonium in the cytosol. glycine cleavage complex (EC 2.1.2.10), encoded by (unknown gene and HMPREF9515_RS18035) or (HMPREF9515_RS04565 or WP_002360141.1).
- Dihydrolipolprotein + NAD+ -> H+ + Lipoylprotein + NADH in the cytosol. glycine-cleavage complex (EC 1.8.1.4), encoded by (HMPREF9515_RS18035 and unknown gene) or (HMPREF9515_RS18035 and unknown genes.
- L-serine + 5,6,7,8-Tetrahydrofolate -> Glycine + H2O + 5,10-Methylenetetrahydrofolate in the cytosol. glycine hydroxymethyltransferase, encoded by 749512.3.2764.peg.
- L-homoserine + NAD+ <-> L-Aspartate 4-semialdehyde + H+ + NADH in the cytosol. homoserine dehydrogenase (NADH) (EC 1.1.1.3), encoded by 749512.3.2852.peg.
- L-homoserine + NADP+ <-> L-Aspartate 4-semialdehyde + H+ + NADPH in the cytosol. homoserine dehydrogenase (NADPH) (EC 1.1.1.3), encoded by 749512.3.2852.peg.
- ATP + L-homoserine -> ADP + H+ + O-phosphonato-L-homoserine(2-) in the cytosol. homoserine kinase (EC 2.7.1.39), encoded by 749512.3.2854_6.peg.
- H2O + O-phosphonato-L-homoserine(2-) -> phosphate + L-threonine in the cytosol. Threonine Synthase (EC 4.2.3.1), encoded by 749512.3.2853.peg.
- L-threonine -> 2-Oxobutanoate + Ammonium in the cytosol. L-Threonine Deaminase (EC 4.3.1.19), encoded by 749512.3.2738_1.peg.
- 3-Phospho-D-glycerate + NAD+ <-> 3-phosphonatooxypyruvate(3-) + H+ + NADH in the cytosol. 3-Phospho-D-glycerateNAD+ 2-oxidoreductase (EC 1.1.1.95), encoded by 749512.3.2408.peg.
- Pyruvate + L-serine <-> L-alanine + 3-hydroxypyruvate in the cytosol. serine-pyruvate aminotransferase (EC 2.6.1.51), encoded by HMPREF9515_RS05925 and HMPREF9515_RS05925.

Genes: 749512.3.1244_2.peg, 749512.3.1759.peg, WP_002359028.1, WP_002360248.1, HMPREF9515_RS05245, HMPREF9515_RS07225, HMPREF9515_RS12705, HMPREF9515_RS18035, HMPREF9515_RS04565, WP_002360141.1, 749512.3.2764.peg, 749512.3.2852.peg, 749512.3.2854_6.peg, 749512.3.2408.peg, HMPREF9515_RS05925, 749512.3.2738_1.peg, 749512.3.2853.peg